One subsystem of Bacteroides_stercoris (ChildrenGutMicrobialGEMs), a genome-scale metabolic model of Bacteroides stercoris: 11 reactions.

reaction | equation | compartment | EC | gene rule | PMID
ATP:pantothenate 4'-phosphotransferase | ATP + PAN <=> ADP + 4-phosphopantothenate | cyrosol | 2.7.1.33 | - | -
phosphopantothenate-cysteine ligase | CTP + L-Cysteine + 4-phosphopantothenate => PPi + CMP + (R)-4'-Phosphopantothenoyl-L-cysteine | cyrosol | 6.3.2.5 | - | -
N-[(R)-4'-Phosphopantothenoyl]-L-cysteine carboxy-lyase | H+ + (R)-4'-Phosphopantothenoyl-L-cysteine => CO2 + Phosphopantetheine | cyrosol | 4.1.1.36 | - | -
ATP:pantetheine-4'-phosphate adenylyltransferase | ATP + Phosphopantetheine <=> PPi + Dephospho-CoA | cyrosol | 2.7.7.3 | - | -
ATP:dephospho-CoA 3'-phosphotransferase | ATP + Dephospho-CoA => ADP + CoA | cyrosol | 2.7.1.24 | - | -
4 Phosphopantothenate L cysteine ligase | ATP + L-Cysteine + 4-phosphopantothenate => PPi + (R)-4'-Phosphopantothenoyl-L-cysteine + AMP | cyrosol | 6.3.2.5 | - | -
2,3-Dihydroxy-3-methylbutanoate:NADP+ oxidoreductase (isomerizing) | H+ + NADPH + ALCTT <=> NADP + 2,3-Dihydroxy-isovalerate | cyrosol | 1.1.1.86 | - | -
2,3-Dihydroxy-3-methylbutanoate hydro-lyase | 2,3-Dihydroxy-isovalerate => H2O + 3-Methyl-2-oxobutanoate | cyrosol | 4.2.1.9 | - | -
5,10-Methylenetetrahydrofolate:3-methyl-2-oxobutanoate | H2O + 3-Methyl-2-oxobutanoate + 5-10-Methylenetetrahydrofolate <=> Tetrahydrofolate + 2-Dehydropantoate | cyrosol | 2.1.2.11 | - | -
Pantoate NADP 2 oxidoreductase | NADP + Pantoate <=> H+ + NADPH + 2-Dehydropantoate | cyrosol | 1.1.1.169 | - | -
CoA:apo-[acyl-carrier-protein] pantetheinephosphotransferase | CoA + apo-ACP => ACP + Adenosine 3-5-bisphosphate | cyrosol | 2.7.8.- | unknown gene | -

Subsystem: Pantothenate and CoA biosynthesis